A KEGG organism pathway
Organism: Pseudomonas sp. W03 (Prokaryotes > Bacteria > other Gammaproteobacteria > Pseudomonas)
Genes are placed on KEGG's reference pathway by orthology. The organism may not use every step.

Reaction sequence 1:
1) L-Aspartate => Iminoaspartate. L-Aspartate + Oxygen <=> Iminoaspartate + Hydrogen peroxide (R00481, EC 1.4.3.16). Catalysed by L-aspartate oxidase: nadB (SD196_06425).
2) Iminoaspartate => Quinolinate. Quinolinate + 2 H2O + Orthophosphate <=> Iminoaspartate + Glycerone phosphate (R04292, EC 2.5.1.72). Catalysed by quinolinate synthase: nadA (SD196_07860).
3) Quinolinate => Nicotinate D-ribonucleotide. Nicotinate D-ribonucleotide + Diphosphate + CO2 <=> Quinolinate + 5-Phospho-alpha-D-ribose 1-diphosphate (R03348, EC 2.4.2.19). Catalysed by nicotinate-nucleotide pyrophosphorylase (carboxylating): nadC (SD196_04775).
4) Nicotinate D-ribonucleotide <=> Deamino-NAD+. ATP + Nicotinate D-ribonucleotide <=> Diphosphate + Deamino-NAD+ (R03005, EC 2.7.7.18). Catalysed by nicotinate-nucleotide adenylyltransferase: nadD (SD196_03495).
5) Deamino-NAD+ => NAD+. ATP + Deamino-NAD+ + Ammonia <=> AMP + Diphosphate + NAD+ (R00189, EC 6.3.1.5). Catalysed by NAD+ synthase: nadE (SD196_24250).

Further reactions:
* Succinate semialdehyde => Succinate. Succinate semialdehyde + NAD+ + H2O <=> Succinate + NADH + H+ (R00713, EC 1.2.1.16, 1.2.1.24). Catalysed by succinate-semialdehyde dehydrogenase / glutarate-semialdehyde dehydrogenase: gabD (SD196_01295), gabD (SD196_06760), gabD (SD196_12660); succinate-semialdehyde dehydrogenase: SD196_15995.
* Succinate semialdehyde => Succinate. Succinate semialdehyde + NADP+ + H2O <=> Succinate + NADPH + H+ (R00714, EC 1.2.1.16, 1.2.1.79). Catalysed by succinate-semialdehyde dehydrogenase / glutarate-semialdehyde dehydrogenase: gabD; succinate-semialdehyde dehydrogenase: SD196_15995.
* Nicotinate D-ribonucleotide <=> Nicotinate. Nicotinate D-ribonucleotide + Diphosphate + ADP + Orthophosphate <=> Nicotinate + 5-Phospho-alpha-D-ribose 1-diphosphate + ATP + H2O + H+ (R01724, EC 6.3.4.21). Catalysed by nicotinate phosphoribosyltransferase: pncB (SD196_05600).
* Nicotinate D-ribonucleotide => Nicotinate D-ribonucleoside. Nicotinate D-ribonucleotide + H2O <=> Nicotinate D-ribonucleoside + Orthophosphate (R03346, EC 3.1.3.5). Catalysed by 5'-nucleotidase: SD196_10640; 5'/3'-nucleotidase: surE (SD196_20420).
* Deamino-NAD+ => Nicotinate D-ribonucleotide. Deamino-NAD+ + H2O <=> AMP + Nicotinate D-ribonucleotide (R03004, EC 3.6.1.22, 3.6.1.9). Catalysed by NAD+ diphosphatase: nudC (SD196_11015); nucleoside triphosphate diphosphatase: mazG (SD196_20195).
* NAD+ => Nicotinamide D-ribonucleotide. NAD+ + H2O <=> AMP + Nicotinamide D-ribonucleotide (R00103, EC 3.6.1.22, 3.6.1.9). Catalysed by NAD+ diphosphatase: nudC; nucleoside triphosphate diphosphatase: mazG.
* Nicotinamide D-ribonucleotide <=> NAD+. ATP + Nicotinamide D-ribonucleotide <=> Diphosphate + NAD+ (R00137, EC 2.7.7.18). Catalysed by nicotinate-nucleotide adenylyltransferase: nadD.
* NAD+ => NADP+. ATP + NAD+ <=> ADP + NADP+ (R00104, EC 2.7.1.23). Catalysed by NAD+ kinase: SD196_19155.
* NAD+ <=> NADP+. NADPH + NAD+ <=> NADP+ + NADH (R00112, EC 1.6.1.1). Catalysed by NAD(P) transhydrogenase: sthA (SD196_18705).
* NAD+ => Nicotinamide. NAD+ + Histone N6-acetyl-L-lysine + H2O <=> Nicotinamide + Histone-L-lysine + O-Acetyl-ADP-ribose + H+ (R10633, EC 2.3.1.286). Catalysed by NAD-dependent protein deacetylase/lipoamidase: SD196_07475, SD196_16870.
* NAD+ => Nicotinamide. NAD+ + Protein N6-acetyl-L-lysine + H2O <=> Nicotinamide + Protein lysine + O-Acetyl-ADP-ribose + H+ (R10634, EC 2.3.1.286). Catalysed by NAD-dependent protein deacetylase/lipoamidase: SD196_07475, SD196_16870.
* NAD+ <=> NADP+. NADPH + NAD+ + H+ <=> NADP+ + NADH + H+ (R13176, EC 7.1.1.1). Catalysed by proton-translocating NAD(P)+ transhydrogenase subunit alpha: SD196_00490, SD196_00495; proton-translocating NAD(P)+ transhydrogenase subunit beta: SD196_00485.
* Nicotinamide D-ribonucleotide => Nicotinate D-ribonucleotide. Nicotinamide D-ribonucleotide + H2O <=> Nicotinate D-ribonucleotide + Ammonia (R02322, EC 3.5.1.42). Catalysed by nicotinamide-nucleotide amidase: SD196_20390.
* Nicotinamide D-ribonucleotide => Nicotinamide-beta-riboside. Nicotinamide D-ribonucleotide + H2O <=> Nicotinamide-beta-riboside + Orthophosphate (R02323, EC 3.1.3.5). Catalysed by 5'-nucleotidase: SD196_10640; 5'/3'-nucleotidase: surE.

Name of this pathway: Nicotinate and nicotinamide metabolism - Pseudomonas sp. W03
KEGG pathway pswo00760
Class: Metabolism > Metabolism of cofactors and vitamins

Modules complete in this genome:
* NAD biosynthesis, aspartate => quinolinate => NAD (M00115)
